Pathway: Benzoate degradation - Arsenophonus apicola aApi_AU
KEGG pathway aapc00362
Organism: Arsenophonus apicola aApi_AU (Prokaryotes > Bacteria > Enterobacteria > Arsenophonus)
Projected from a reference pathway through KEGG orthologs, so not all of it need apply to this organism.
Only part of this genome's gene assignments is listed here.
Class: Metabolism > Xenobiotics biodegradation and metabolism

Reactions:
* Cyclohexane-1-carboxylate => trans-4-Hydroxycyclohexanecarboxylate. Cyclohexane-1-carboxylate + 2 Reduced ferredoxin + Oxygen + 2 H+ <=> trans-4-Hydroxycyclohexanecarboxylate + 2 Oxidized ferredoxin + H2O (R13327, EC 1.14.15.40). Catalysed by ferredoxin, 2Fe-2S: fdx (QG404_05850).
* 3-Oxoadipyl-CoA => Succinyl-CoA + Acetyl-CoA. Succinyl-CoA + Acetyl-CoA <=> CoA + 3-Oxoadipyl-CoA (R00829, EC 2.3.1.16). Catalysed by acetyl-CoA acyltransferase: fadI (QG404_06105), fadA (QG404_12215).
* 3-Hydroxypimeloyl-CoA => 3-Oxopimeloyl-CoA. 3-Hydroxypimeloyl-CoA + NAD+ <=> 3-Oxopimeloyl-CoA + NADH + H+ (R05305, EC 1.1.1.35). Catalysed by 3-hydroxyacyl-CoA dehydrogenase / enoyl-CoA hydratase / 3-hydroxybutyryl-CoA epimerase: fadJ (QG404_06110); 3-hydroxyacyl-CoA dehydrogenase / enoyl-CoA hydratase / 3-hydroxybutyryl-CoA epimerase / enoyl-CoA isomerase: fadB (QG404_12210).
* 3-Oxopimeloyl-CoA => Glutaryl-CoA. 3-Oxopimeloyl-CoA + CoA <=> Glutaryl-CoA + Acetyl-CoA (R05586, EC 2.3.1.16). Catalysed by acetyl-CoA acyltransferase: fadI, fadA.
* Crotonoyl-CoA => (S)-3-Hydroxybutanoyl-CoA. (S)-3-Hydroxybutanoyl-CoA <=> Crotonoyl-CoA + H2O (R03026, EC 4.2.1.17). Catalysed by 3-hydroxyacyl-CoA dehydrogenase / enoyl-CoA hydratase / 3-hydroxybutyryl-CoA epimerase: fadJ; 3-hydroxyacyl-CoA dehydrogenase / enoyl-CoA hydratase / 3-hydroxybutyryl-CoA epimerase / enoyl-CoA isomerase: fadB.
* Acetoacetyl-CoA => Acetyl-CoA. 2 Acetyl-CoA <=> CoA + Acetoacetyl-CoA (R00238, EC 2.3.1.16). Catalysed by acetyl-CoA acyltransferase: fadI, fadA.
